# Aminoacyl-tRNA biosynthesis - Dokdonia sp. MED134
KEGG pathway dok00970
Organism: Dokdonia sp. MED134 (Prokaryotes > Bacteria > Bacteroidota > Dokdonia)
Derived from the reference map by orthology, which does not show that the pathway is active here.
Class: Genetic Information Processing > Translation

## Reactions
* L-Tyrosine => L-Tyrosyl-tRNA(Tyr). ATP + L-Tyrosine + tRNA(Tyr) <=> AMP + Diphosphate + L-Tyrosyl-tRNA(Tyr) (R02918, EC 6.1.1.1). Catalysed by tyrosyl-tRNA synthetase: tyrS (MED134_10905).
* L-Alanine => L-Alanyl-tRNA. ATP + L-Alanine + tRNA(Ala) <=> AMP + Diphosphate + L-Alanyl-tRNA (R03038, EC 6.1.1.7). Catalysed by alanyl-tRNA synthetase: alaS (MED134_11636).
* L-Arginine => L-Arginyl-tRNA(Arg). ATP + L-Arginine + tRNA(Arg) <=> AMP + Diphosphate + L-Arginyl-tRNA(Arg) (R03646, EC 6.1.1.19). Catalysed by arginyl-tRNA synthetase: argS (MED134_01870).
* L-Asparagine => L-Asparaginyl-tRNA(Asn). ATP + L-Asparagine + tRNA(Asn) <=> AMP + Diphosphate + L-Asparaginyl-tRNA(Asn) (R03648, EC 6.1.1.22). Catalysed by asparaginyl-tRNA synthetase: asnS (MED134_00490).
* L-Cysteine => L-Cysteinyl-tRNA(Cys). ATP + L-Cysteine + tRNA(Cys) <=> AMP + Diphosphate + L-Cysteinyl-tRNA(Cys) (R03650, EC 6.1.1.16). Catalysed by cysteinyl-tRNA synthetase: cysS (MED134_02275).
* L-Glutamine => Glutaminyl-tRNA. ATP + L-Glutamine + tRNA(Gln) <=> AMP + Diphosphate + Glutaminyl-tRNA (R03652, EC 6.1.1.18). Catalysed by glutaminyl-tRNA synthetase: glnS (MED134_09251).
* Glycine => Glycyl-tRNA(Gly). ATP + Glycine + tRNA(Gly) <=> AMP + Diphosphate + Glycyl-tRNA(Gly) (R03654, EC 6.1.1.14). Catalysed by glycyl-tRNA synthetase: glyS (MED134_08146).
* L-Histidine => L-Histidyl-tRNA(His). ATP + L-Histidine + tRNA(His) <=> AMP + Diphosphate + L-Histidyl-tRNA(His) (R03655, EC 6.1.1.21). Catalysed by histidyl-tRNA synthetase: hisS (MED134_04599).
* L-Isoleucine => L-Isoleucyl-tRNA(Ile). ATP + L-Isoleucine + tRNA(Ile) <=> AMP + Diphosphate + L-Isoleucyl-tRNA(Ile) (R03656, EC 6.1.1.5). Catalysed by isoleucyl-tRNA synthetase: ileS (MED134_08981).
* L-Leucine => L-Leucyl-tRNA. ATP + L-Leucine + tRNA(Leu) <=> AMP + Diphosphate + L-Leucyl-tRNA (R03657, EC 6.1.1.4). Catalysed by leucyl-tRNA synthetase: leuS (MED134_10286).
* L-Lysine => L-Lysyl-tRNA. ATP + L-Lysine + tRNA(Lys) <=> AMP + Diphosphate + L-Lysyl-tRNA (R03658, EC 6.1.1.6). Catalysed by lysyl-tRNA synthetase, class II: lysS (MED134_11836).
* L-Methionine => L-Methionyl-tRNA. ATP + L-Methionine + tRNA(Met) <=> AMP + Diphosphate + L-Methionyl-tRNA (R03659, EC 6.1.1.10). Catalysed by methionyl-tRNA synthetase: metS (MED134_08596).
* L-Methionyl-tRNA + 10-Formyltetrahydrofolate <=> Tetrahydrofolate + N-Formylmethionyl-tRNA (R03940, EC 2.1.2.9). Catalysed by methionyl-tRNA formyltransferase: fmt (MED134_14191).
* L-Phenylalanine => L-Phenylalanyl-tRNA(Phe). ATP + L-Phenylalanine + tRNA(Phe) <=> AMP + Diphosphate + L-Phenylalanyl-tRNA(Phe) (R03660, EC 6.1.1.20). Catalysed by phenylalanyl-tRNA synthetase alpha chain: pheS (MED134_10036); phenylalanyl-tRNA synthetase beta chain: pheT (MED134_04259).
* L-Proline => L-Prolyl-tRNA(Pro). ATP + L-Proline + tRNA(Pro) <=> AMP + Diphosphate + L-Prolyl-tRNA(Pro) (R03661, EC 6.1.1.15). Catalysed by prolyl-tRNA synthetase: proS (MED134_14156).
* L-Serine => L-Seryl-tRNA(Ser). ATP + L-Serine + tRNA(Ser) <=> AMP + Diphosphate + L-Seryl-tRNA(Ser) (R03662, EC 6.1.1.11). Catalysed by seryl-tRNA synthetase: serS (MED134_08381).
* L-Threonine => L-Threonyl-tRNA(Thr). ATP + L-Threonine + tRNA(Thr) <=> AMP + Diphosphate + L-Threonyl-tRNA(Thr) (R03663, EC 6.1.1.3). Catalysed by threonyl-tRNA synthetase: thrS (MED134_01010).
* L-Tryptophan => L-Tryptophanyl-tRNA(Trp). ATP + L-Tryptophan + tRNA(Trp) <=> AMP + Diphosphate + L-Tryptophanyl-tRNA(Trp) (R03664, EC 6.1.1.2). Catalysed by tryptophanyl-tRNA synthetase: trpS (MED134_08936).
* L-Valine => L-Valyl-tRNA(Val). ATP + L-Valine + tRNA(Val) <=> AMP + Diphosphate + L-Valyl-tRNA(Val) (R03665, EC 6.1.1.9). Catalysed by valyl-tRNA synthetase: valS (MED134_01450).
* L-Aspartate => L-Aspartyl-tRNA(Asp). tRNA(Asp) + L-Aspartate + ATP <=> L-Aspartyl-tRNA(Asp) + Diphosphate + AMP (R05577, EC 6.1.1.12). Catalysed by aspartyl-tRNA synthetase: aspS (MED134_10865).
* L-Glutamate => L-Glutamyl-tRNA(Glu). tRNA(Glu) + L-Glutamate + ATP <=> L-Glutamyl-tRNA(Glu) + Diphosphate + AMP (R05578, EC 6.1.1.17). Catalysed by glutamyl-tRNA synthetase: gltX (MED134_09281).
* L-Serine => L-Seryl-tRNA(Sec). ATP + L-Serine + tRNA(Sec) <=> AMP + Diphosphate + L-Seryl-tRNA(Sec) (R08218, EC 6.1.1.11). Catalysed by seryl-tRNA synthetase: serS.

## Other genes on the map
* MED134_16276: tRNA-Ala [K14218]
* MED134_16826: tRNA-Ala [K14218]
* MED134_17372: tRNA-Ala [K14218]
* MED134_15152: tRNA-Arg [K14219]
* MED134_15524: tRNA-Arg [K14219]
* MED134_17549: tRNA-Arg [K14219]
* MED134_17049: tRNA-Asn [K14220]
* MED134_17052: tRNA-Asp [K14221]
* MED134_16849: tRNA-Cys [K14222]
* MED134_17262: tRNA-Gln [K14223]
* MED134_17830: tRNA-Glu [K14224]
* MED134_17831: tRNA-Glu [K14224]
* MED134_16002: tRNA-Gly [K14225]
* MED134_16488: tRNA-Gly [K14225]
* MED134_17452: tRNA-Gly [K14225]
* MED134_15640: tRNA-His [K14226]
* MED134_16277: tRNA-Ile [K14227]
* MED134_17371: tRNA-Ile [K14227]
* MED134_17807: tRNA-Ile [K14227]
* MED134_16489: tRNA-Leu [K14228]
* MED134_16684: tRNA-Leu [K14228]
* MED134_17120: tRNA-Leu [K14228]
* MED134_17615: tRNA-Leu [K14228]
* MED134_17616: tRNA-Lys [K14229]
* MED134_17617: tRNA-Lys [K14229]
* MED134_15925: tRNA-Met [K14230]
* MED134_16226: tRNA-Met [K14230]
* MED134_16361: tRNA-Met [K14230]
* MED134_16322: tRNA-Phe [K14231]
* MED134_15525: tRNA-Pro [K14232]
* MED134_17193: tRNA-Pro [K14232]
* MED134_17195: tRNA-Pro [K14232]
* MED134_15061: tRNA-Ser [K14233]
* MED134_15526: tRNA-Ser [K14233]
* MED134_16209: tRNA-Ser [K14233]
* MED134_15006: tRNA-Thr [K14234]
* MED134_16001: tRNA-Thr [K14234]
* MED134_16004: tRNA-Thr [K14234]
* MED134_15999: tRNA-Trp [K14235]
* MED134_16003: tRNA-Tyr [K14236]
* MED134_16291: tRNA-Val [K14237]
* MED134_16292: tRNA-Val [K14237]
